Cardiolipin Biosynthesis CL(20:3(11Z,14Z,17Z)/18:1(9Z)/16:0/18:1(9Z)) (SMP0240709)

Organism: Homo sapiens
Category: Metabolite Pathway / Metabolic

Summary:
Cardiolipin (CL) is an important component of the inner mitochondrial membrane where it constitutes about 20% of the total lipid composition. It is essential for the optimal function of numerous enzymes that are involved in mitochondrial energy metabolism (Wikipedia). Cardiolipin biosynthesis occurs mainly in the mitochondria, but there also exists an alternative synthesis route for CDP-diacylglycerol that takes place in the endoplasmic reticulum. This second route may supplement this pathway. All membrane-localized enzymes are coloured dark green in the image. First, dihydroxyacetone phosphate (or glycerone phosphate) from glycolysis is used by the cytosolic enzyme glycerol-3-phosphate dehydrogenase [NAD(+)] to synthesize sn-glycerol 3-phosphate. Second, the mitochondrial outer membrane enzyme glycerol-3-phosphate acyltransferase esterifies an acyl-group to the sn-1 position of sn-glycerol 3-phosphate to form 1-acyl-sn-glycerol 3-phosphate (lysophosphatidic acid or LPA). Third, the enzyme 1-acyl-sn-glycerol-3-phosphate acyltransferase converts LPA into phosphatidic acid (PA or 1,2-diacyl-sn-glycerol 3-phosphate) by esterifying an acyl-group to the sn-2 position of the glycerol backbone. PA is then transferred to the inner mitochondrial membrane to continue cardiolipin synthesis. Fourth, magnesium-dependent phosphatidate cytidylyltransferase catalyzes the conversion of PA into CDP-diacylglycerol. Fifth, CDP-diacylglycerol--glycerol-3-phosphate 3-phosphatidyltransferase synthesizes phosphatidylglycerophosphate (PGP). Sixth, phosphatidylglycerophosphatase and protein-tyrosine phosphatase dephosphorylates PGP to form phosphatidylglycerol (PG). Last, cardiolipin synthase catalyzes the synthesis of cardiolipin by transferring a phosphatidyl group from a second CDP-diacylglycerol to PG. It requires a divalent metal cation cofactor.

Reactions among these elements:
1. Dihydroxyacetone phosphate + NADH => Glycerol 3-phosphate + NAD; catalysed by Glycerol-3-phosphate dehydrogenase [NAD(+)], cytoplasmic (GPD1)

Proteins:
Glycerol-3-phosphate dehydrogenase [NAD(+)], cytoplasmic (GPD1, P21695); 1-Acyl-sn-glycerol-3-phosphate acyltransferase epsilon (AGPAT5, Q9NUQ2); Phosphatidate cytidylyltransferase 2 (CDS2, O95674); CDP-diacylglycerol--glycerol-3-phosphate 3-phosphatidyltransferase, mitochondrial (PGS1, Q32NB8); Phosphatidylglycerophosphatase and protein-tyrosine phosphatase 1 (PTPMT1, Q8WUK0); Cardiolipin synthase (CRLS1, Q9UJA2); Glycerol-3-phosphate acyltransferase

Genes in the diagram:
GPAM

Metabolites:
CDP-DG(16:0/18:1(9Z)); Coenzyme A; Cytidine monophosphate; Cytidine triphosphate; Dihydroxyacetone phosphate; Eicosatrienoyl-CoA; Glycerol 3-phosphate; Hydrogen Ion; NAD; NADH; Oleoyl-CoA; PG(16:0/16:0); Phosphate; Pyrophosphate; Water

References:
PMID 16678169, PMID 21173190, PMID 22409430, PMID 16460752, PMID 24549054, PMID 7772607, PMID 14702039, PMID 17974005